A KEGG organism pathway
Organism: Pseudomonas sp. HLS-6
Genes are placed on KEGG's reference pathway by orthology. The organism may not use every step.
Only part of this genome's gene assignments is listed here.

Reaction sequence 1
1) L-Proline => (S)-1-Pyrroline-5-carboxylate. L-Proline + Quinone <=> (S)-1-Pyrroline-5-carboxylate + Hydroquinone (R01253, EC 1.5.5.2). Catalysed by RHH-type transcriptional regulator, proline utilization regulon repressor / proline dehydrogenase / delta 1-pyrroline-5-carboxylate dehydrogenase: putA (CS390_02410).
2) (S)-1-Pyrroline-5-carboxylate <=> L-Glutamate 5-semialdehyde. L-Glutamate 5-semialdehyde <=> (S)-1-Pyrroline-5-carboxylate + H2O (R03314). Non-enzymatic.
3) L-Glutamate 5-semialdehyde => L-Glutamate. L-Glutamate 5-semialdehyde + NADP+ + H2O <=> L-Glutamate + NADPH + H+ (R13148, EC 1.2.1.88). Catalysed by RHH-type transcriptional regulator, proline utilization regulon repressor / proline dehydrogenase / delta 1-pyrroline-5-carboxylate dehydrogenase: putA.

Further reactions
- L-Arginine => N2-Succinyl-L-arginine. Succinyl-CoA + L-Arginine <=> CoA + N2-Succinyl-L-arginine (R00832, EC 2.3.1.109). Catalysed by arginine N-succinyltransferase: aruF (CS390_07040), astA (CS390_07045).
- L-Glutamate 5-semialdehyde => L-Glutamate. L-Glutamate 5-semialdehyde + NAD+ + H2O <=> L-Glutamate + NADH + H+ (R00245, EC 1.2.1.88). Catalysed by RHH-type transcriptional regulator, proline utilization regulon repressor / proline dehydrogenase / delta 1-pyrroline-5-carboxylate dehydrogenase: putA.
- (S)-1-Pyrroline-5-carboxylate => L-Glutamate. (S)-1-Pyrroline-5-carboxylate + NAD+ + 2 H2O <=> L-Glutamate + NADH + H+ (R00707, EC 1.2.1.88). Catalysed by RHH-type transcriptional regulator, proline utilization regulon repressor / proline dehydrogenase / delta 1-pyrroline-5-carboxylate dehydrogenase: putA.
- L-4-Hydroxyglutamate semialdehyde => L-erythro-4-Hydroxyglutamate. L-erythro-4-Hydroxyglutamate + NADH + H+ <=> L-4-Hydroxyglutamate semialdehyde + NAD+ + H2O (R05051, EC 1.2.1.88). Catalysed by RHH-type transcriptional regulator, proline utilization regulon repressor / proline dehydrogenase / delta 1-pyrroline-5-carboxylate dehydrogenase: putA.
- L-1-Pyrroline-3-hydroxy-5-carboxylate => L-erythro-4-Hydroxyglutamate. L-1-Pyrroline-3-hydroxy-5-carboxylate + NAD+ + 2 H2O <=> L-erythro-4-Hydroxyglutamate + NADH + H+ (R04444, EC 1.2.1.88). Catalysed by RHH-type transcriptional regulator, proline utilization regulon repressor / proline dehydrogenase / delta 1-pyrroline-5-carboxylate dehydrogenase: putA.
- L-1-Pyrroline-3-hydroxy-5-carboxylate => L-erythro-4-Hydroxyglutamate. L-1-Pyrroline-3-hydroxy-5-carboxylate + NADP+ + 2 H2O <=> L-erythro-4-Hydroxyglutamate + NADPH + H+ (R04445, EC 1.2.1.88). Catalysed by RHH-type transcriptional regulator, proline utilization regulon repressor / proline dehydrogenase / delta 1-pyrroline-5-carboxylate dehydrogenase: putA.

The pathway described above: Arginine and proline metabolism - Pseudomonas sp. HLS-6
KEGG pathway pshl00330
Class: Metabolism > Amino acid metabolism

Modules complete in this genome
- Proline degradation, proline => glutamate (M00970)
